metaCyc (sthiele/pyasp): limonene degradation I (D-limonene)
Organism: an organism or community that the file does not name
5 reactions.
The model file names no subsystems; reactions are grouped by the subsystem or pathway that their identifiers have in BiGG, VMH, KEGG or MetaCyc, so a group may be only a fragment of its pathway.

reaction | equation | compartment | EC | gene rule | PMID
RXN-9410 | (1S,2S,4R)-limonene-1,2-diol: C10H18O2 <-> 2 H+: H + (1S,4R)-1-hydroxy-2-oxolimonene: C10H16O2 | CCO-CYTOSOL | - | - | -
RXN-9949: limonene-1,2-diol:(acceptor) 2-oxidoreductase | (1S,2S,4R)-limonene-1,2-diol: C10H18O2 + NAD+: C21H26N7O14P2 <-> (1S,4R)-1-hydroxy-2-oxolimonene: C10H16O2 + NADH: C21H27N7O14P2 + H+: H | CCO-CYTOSOL | - | - | -
RXN-9415 | (1S,4R)-1-hydroxy-2-oxolimonene: C10H16O2 + NADPH: C21H26N7O17P3 + H+: H + oxygen: O2 <-> (3R,6R)-3-isopropenyl-4-hydroxy-hexano-6-lactone: C10H16O3 + NADP+: C21H25N7O17P3 + H2O: H2O | CCO-CYTOSOL | - | - | -
RXN-9417 | (3R,6R)-3-isopropenyl-4-hydroxy-hexano-6-lactone: C10H16O3 <-> H+: H + (3R)-3-isopropenyl-6-oxoheptanoate: C10H15O3 | CCO-CYTOSOL | - | - | -
RXN-9407: limonene 1,2-monooxygenase | (+)-(4R)-limonene: C10H16 + NAD(P)H: HNAD(P)+ + H+: H + oxygen: O2 <-> a (4R)-limonene-1,2-epoxide: C10H16O + NAD(P)+: + H2O: H2O | CCO-CYTOSOL | - | - | -